Cysteine Metabolism in an organism or community that the file does not name
Subsystem of lane122s000521_bin.2.p (franciscozorrilla/soil_auxo), a genome-scale metabolic model of an organism or community that the file does not name. It holds 12 reactions and 18 genes.
The model file names no subsystems; reactions are grouped by the subsystem or pathway that their identifiers have in BiGG, VMH, KEGG or MetaCyc, so a group may be only a fragment of its pathway.

1. Alanyl aminopeptidase (cys-gly) (AMPTASECG), EC 3.4.11.1, 3.4.11.2, 3.4.11.23, 3.4.13.-, 3.4.13.18
   Cys Gly + H2O → L-Cysteine + Glycine  (cytosol)
   Genes: NODE_1_length_999778_cov_11_915455_529 or NODE_25_length_77854_cov_11_297196_73 or NODE_30_length_44396_cov_11_912949_42
   Rhea 28783, 28784; KEGG R00899; MetaNetX MNXR95828

2. Cysteine Desulfhydrase (CYSDS), EC 4.4.1.1, 4.4.1.28, 4.4.1.8
   L-Cysteine + H2O → Hydrogen sulfide + Ammonium + Pyruvate  (cytosol)
   Genes: NODE_10_length_236435_cov_11_640088_177 or NODE_6_length_288160_cov_12_578424_180
   Rhea 24931, 24932; KEGG R00782; MetaNetX MNXR96994

3. Cysteine synthase (CYSS), EC 2.5.1.47, 2.5.1.65
   O-Acetyl-L-serine + Hydrogen sulfide → Acetate + L-Cysteine + H+  (cytosol)
   Genes: NODE_13_length_162456_cov_11_902758_103 or NODE_1_length_999778_cov_11_915455_375
   Rhea 14829, 14830; KEGG R00897; MetaNetX MNXR97007

4. Cysteine transaminase (CYSTA), EC 2.6.1.1, 2.6.1.3
   2-Oxoglutarate + L-Cysteine → L-Glutamate + Mercaptopyruvate  (cytosol)
   Genes: NODE_6_length_288160_cov_12_578424_195
   Rhea 17441, 17442; KEGG R00895, R00896; MetaNetX MNXR96990

5. 3-mercaptopyruvate sulfurtransferase (MCPST), EC 2.8.1.2
   Hydrogen cyanide + Mercaptopyruvate → H+ + Pyruvate + Thiocyanate  (cytosol)
   Genes: NODE_1_length_999778_cov_11_915455_258
   Rhea 21740, 21741; KEGG R03106; MetaNetX MNXR138585

6. Phosphoadenylyl-sulfate reductase (thioredoxin) (PAPSR), EC 1.8.4.8
   3'-Phosphoadenylyl sulfate + Reduced thioredoxin → 2 H+ + Adenosine 3',5'-bisphosphate + Sulfite + Oxidized thioredoxin  (cytosol)
   Genes: NODE_3_length_467404_cov_12_136510_32
   KEGG R02021; MetaNetX MNXR102376

7. 3',5'-bisphosphate nucleotidase (BPNT), EC 3.1.3.7, 3.1.3.97
   H2O + Adenosine 3',5'-bisphosphate → AMP + Phosphate  (cytosol)
   Genes: NODE_18_length_103561_cov_12_080805_75 or NODE_1_length_999778_cov_11_915455_220
   Rhea 10040, 10041; KEGG R00188; MetaNetX MNXR96321

8. Sulfite reductase (NADPH2) (SULR), EC 1.8.1.2
   5 H+ + 3 NADPH + Sulfite → 3 H2O + Hydrogen sulfide + 3 NADP+  (cytosol)
   Genes: NODE_7_length_282703_cov_10_347594_59
   Rhea 13801, 13802; KEGG R00858; MetaNetX MNXR104650

9. Phosphoadenylyl-sulfate reductase (glutaredoxin) (PAPSR2), EC 1.8.4.8
   Glutaredoxin (reduced) + 3'-Phosphoadenylyl sulfate → Glutaredoxin (oxidized) + 2 H+ + Adenosine 3',5'-bisphosphate + Sulfite  (cytosol)
   Genes: NODE_1_length_999778_cov_11_915455_177 or NODE_3_length_467404_cov_12_136510_380
   MetaNetX MNXR102377

10. Sulfate adenyltransferase (SADT2), EC 2.7.7.4
   ATP + GTP + H2O + Sulfate → Adenosine 5'-phosphosulfate + GDP + Phosphate + Diphosphate  (cytosol)
   Genes: NODE_1_length_999778_cov_11_915455_828 and NODE_1_length_999778_cov_11_915455_829
   MetaNetX MNXR104241

11. Serine O-acetyltransferase (SERAT), EC 2.3.1.30
   Acetyl-CoA + L-Serine ⇌ O-Acetyl-L-serine + CoA  (cytosol)
   Genes: NODE_10_length_236435_cov_11_640088_173
   Rhea 24560, 24561; KEGG R00586; MetaNetX MNXR104275

12. Cysteine synthase  Thiosulfate (AHSERL4), EC 2.5.1.47, 2.5.1.49, 4.2.99.8
   O-Acetyl-L-serine + Reduced thioredoxin + Thiosulfate → Acetate + L-Cysteine + H+ + Sulfite + Oxidized thioredoxin  (cytosol)
   KEGG R04859; MetaNetX MNXR95636

Genes: NODE_1_length_999778_cov_11_915455_529, NODE_25_length_77854_cov_11_297196_73, NODE_30_length_44396_cov_11_912949_42, NODE_18_length_103561_cov_12_080805_75, NODE_1_length_999778_cov_11_915455_220, NODE_10_length_236435_cov_11_640088_177, NODE_6_length_288160_cov_12_578424_180, NODE_13_length_162456_cov_11_902758_103, NODE_1_length_999778_cov_11_915455_375, NODE_6_length_288160_cov_12_578424_195, NODE_1_length_999778_cov_11_915455_258, NODE_3_length_467404_cov_12_136510_32, NODE_1_length_999778_cov_11_915455_177, NODE_3_length_467404_cov_12_136510_380, NODE_1_length_999778_cov_11_915455_828, NODE_1_length_999778_cov_11_915455_829, NODE_10_length_236435_cov_11_640088_173, NODE_7_length_282703_cov_10_347594_59